Diacylglycerol kinase beta (gene DGKB, UniProt Q9Y6T7, HMDBP00238, locus 7p21.2); also called 90 kDa diacylglycerol kinase, DAG kinase beta, DGK-beta, Diglyceride kinase beta (part 9 of 13)

Organism: Homo sapiens

Associated metabolites:
PA(20:5(5Z,8Z,11Z,14Z,16E)-OH(18)/2:0); PA(20:5(5Z,8Z,11Z,14Z,16E)-OH(18)/8:0); PA(20:5(5Z,8Z,11Z,14Z,16E)-OH(18)/a-13:0); PA(20:5(5Z,8Z,11Z,14Z,16E)-OH(18)/a-15:0); PA(20:5(5Z,8Z,11Z,14Z,16E)-OH(18)/a-17:0); PA(20:5(5Z,8Z,11Z,14Z,16E)-OH(18)/a-21:0); PA(20:5(5Z,8Z,11Z,14Z,16E)-OH(18)/a-25:0); PA(20:5(5Z,8Z,11Z,14Z,16E)-OH(18)/i-12:0); PA(20:5(5Z,8Z,11Z,14Z,16E)-OH(18)/i-13:0); PA(20:5(5Z,8Z,11Z,14Z,16E)-OH(18)/i-14:0); PA(20:5(5Z,8Z,11Z,14Z,16E)-OH(18)/i-15:0); PA(20:5(5Z,8Z,11Z,14Z,16E)-OH(18)/i-16:0); PA(20:5(5Z,8Z,11Z,14Z,16E)-OH(18)/i-17:0); PA(20:5(5Z,8Z,11Z,14Z,16E)-OH(18)/i-18:0); PA(20:5(5Z,8Z,11Z,14Z,16E)-OH(18)/i-19:0); PA(20:5(5Z,8Z,11Z,14Z,16E)-OH(18)/i-20:0); PA(20:5(5Z,8Z,11Z,14Z,16E)-OH(18)/i-21:0); PA(20:5(5Z,8Z,11Z,14Z,16E)-OH(18)/i-22:0); PA(20:5(5Z,8Z,11Z,14Z,16E)-OH(18)/i-24:0); PA(20:5(5Z,8Z,11Z,14Z,16E)-OH(18)/P-16:0); PA(20:5(5Z,8Z,11Z,14Z,16E)-OH(18R)/10:0); PA(20:5(5Z,8Z,11Z,14Z,16E)-OH(18R)/12:0); PA(20:5(5Z,8Z,11Z,14Z,16E)-OH(18R)/13:0); PA(20:5(5Z,8Z,11Z,14Z,16E)-OH(18R)/14:0); PA(20:5(5Z,8Z,11Z,14Z,16E)-OH(18R)/14:1(9Z)); PA(20:5(5Z,8Z,11Z,14Z,16E)-OH(18R)/15:0); PA(20:5(5Z,8Z,11Z,14Z,16E)-OH(18R)/16:0); PA(20:5(5Z,8Z,11Z,14Z,16E)-OH(18R)/16:1(9Z)); PA(20:5(5Z,8Z,11Z,14Z,16E)-OH(18R)/17:0); PA(20:5(5Z,8Z,11Z,14Z,16E)-OH(18R)/18:0); PA(20:5(5Z,8Z,11Z,14Z,16E)-OH(18R)/18:1(11Z)); PA(20:5(5Z,8Z,11Z,14Z,16E)-OH(18R)/18:1(9Z)); PA(20:5(5Z,8Z,11Z,14Z,16E)-OH(18R)/18:2(9Z,11Z)); PA(20:5(5Z,8Z,11Z,14Z,16E)-OH(18R)/18:2(9Z,12Z)); PA(20:5(5Z,8Z,11Z,14Z,16E)-OH(18R)/18:3(6Z,9Z,12Z)); PA(20:5(5Z,8Z,11Z,14Z,16E)-OH(18R)/18:3(9Z,12Z,15Z)); PA(20:5(5Z,8Z,11Z,14Z,16E)-OH(18R)/18:4(6Z,9Z,12Z,15Z)); PA(20:5(5Z,8Z,11Z,14Z,16E)-OH(18R)/19:0); PA(20:5(5Z,8Z,11Z,14Z,16E)-OH(18R)/19:2(10Z,13Z)); PA(20:5(5Z,8Z,11Z,14Z,16E)-OH(18R)/20:0); PA(20:5(5Z,8Z,11Z,14Z,16E)-OH(18R)/20:1(11Z)); PA(20:5(5Z,8Z,11Z,14Z,16E)-OH(18R)/20:2(11Z,14Z)); PA(20:5(5Z,8Z,11Z,14Z,16E)-OH(18R)/20:3(5Z,8Z,11Z)); PA(20:5(5Z,8Z,11Z,14Z,16E)-OH(18R)/20:3(8Z,11Z,14Z)); PA(20:5(5Z,8Z,11Z,14Z,16E)-OH(18R)/20:4(5Z,8Z,11Z,14Z)); PA(20:5(5Z,8Z,11Z,14Z,16E)-OH(18R)/20:4(8Z,11Z,14Z,17Z)); PA(20:5(5Z,8Z,11Z,14Z,16E)-OH(18R)/20:5(5Z,8Z,11Z,14Z,17Z)); PA(20:5(5Z,8Z,11Z,14Z,16E)-OH(18R)/21:0); PA(20:5(5Z,8Z,11Z,14Z,16E)-OH(18R)/22:0); PA(20:5(5Z,8Z,11Z,14Z,16E)-OH(18R)/22:1(13Z)); PA(20:5(5Z,8Z,11Z,14Z,16E)-OH(18R)/22:2(13Z,16Z)); PA(20:5(5Z,8Z,11Z,14Z,16E)-OH(18R)/22:4(7Z,10Z,13Z,16Z)); PA(20:5(5Z,8Z,11Z,14Z,16E)-OH(18R)/22:5(4Z,7Z,10Z,13Z,16Z)); PA(20:5(5Z,8Z,11Z,14Z,16E)-OH(18R)/22:5(7Z,10Z,13Z,16Z,19Z)); PA(20:5(5Z,8Z,11Z,14Z,16E)-OH(18R)/22:6(4Z,7Z,10Z,13Z,16Z,19Z)); PA(20:5(5Z,8Z,11Z,14Z,16E)-OH(18R)/24:0); PA(20:5(5Z,8Z,11Z,14Z,16E)-OH(18R)/24:1(15Z)); PA(20:5(5Z,8Z,11Z,14Z,16E)-OH(18R)/2:0); PA(20:5(5Z,8Z,11Z,14Z,16E)-OH(18R)/8:0); PA(20:5(5Z,8Z,11Z,14Z,16E)-OH(18R)/a-13:0); PA(20:5(5Z,8Z,11Z,14Z,16E)-OH(18R)/a-15:0); PA(20:5(5Z,8Z,11Z,14Z,16E)-OH(18R)/a-17:0); PA(20:5(5Z,8Z,11Z,14Z,16E)-OH(18R)/a-21:0); PA(20:5(5Z,8Z,11Z,14Z,16E)-OH(18R)/a-25:0); PA(20:5(5Z,8Z,11Z,14Z,16E)-OH(18R)/i-12:0); PA(20:5(5Z,8Z,11Z,14Z,16E)-OH(18R)/i-13:0); PA(20:5(5Z,8Z,11Z,14Z,16E)-OH(18R)/i-14:0); PA(20:5(5Z,8Z,11Z,14Z,16E)-OH(18R)/i-15:0); PA(20:5(5Z,8Z,11Z,14Z,16E)-OH(18R)/i-16:0); PA(20:5(5Z,8Z,11Z,14Z,16E)-OH(18R)/i-17:0); PA(20:5(5Z,8Z,11Z,14Z,16E)-OH(18R)/i-18:0); PA(20:5(5Z,8Z,11Z,14Z,16E)-OH(18R)/i-19:0); PA(20:5(5Z,8Z,11Z,14Z,16E)-OH(18R)/i-20:0); PA(20:5(5Z,8Z,11Z,14Z,16E)-OH(18R)/i-21:0); PA(20:5(5Z,8Z,11Z,14Z,16E)-OH(18R)/i-22:0); PA(20:5(5Z,8Z,11Z,14Z,16E)-OH(18R)/i-24:0); PA(20:5(5Z,8Z,11Z,14Z,16E)-OH(18R)/P-16:0); PA(20:5(5Z,8Z,11Z,14Z,17Z)/14:0); PA(20:5(5Z,8Z,11Z,14Z,17Z)/14:1(9Z)); PA(20:5(5Z,8Z,11Z,14Z,17Z)/15:0); PA(20:5(5Z,8Z,11Z,14Z,17Z)/16:0); PA(20:5(5Z,8Z,11Z,14Z,17Z)/16:1(9Z)); PA(20:5(5Z,8Z,11Z,14Z,17Z)/18:0); PA(20:5(5Z,8Z,11Z,14Z,17Z)/18:1(11Z)); PA(20:5(5Z,8Z,11Z,14Z,17Z)/18:1(12Z)-2OH(9,10)); PA(20:5(5Z,8Z,11Z,14Z,17Z)/18:1(12Z)-O(9S,10R)); PA(20:5(5Z,8Z,11Z,14Z,17Z)/18:1(9Z)); PA(20:5(5Z,8Z,11Z,14Z,17Z)/18:1(9Z)-O(12,13)); PA(20:5(5Z,8Z,11Z,14Z,17Z)/18:2(10E,12Z)+=O(9)); PA(20:5(5Z,8Z,11Z,14Z,17Z)/18:2(9Z,11E)+=O(13)); PA(20:5(5Z,8Z,11Z,14Z,17Z)/18:2(9Z,12Z)); PA(20:5(5Z,8Z,11Z,14Z,17Z)/18:3(10,12,15)-OH(9)); PA(20:5(5Z,8Z,11Z,14Z,17Z)/18:3(6Z,9Z,12Z)); PA(20:5(5Z,8Z,11Z,14Z,17Z)/18:3(9,11,15)-OH(13)); PA(20:5(5Z,8Z,11Z,14Z,17Z)/18:3(9Z,12Z,15Z)); PA(20:5(5Z,8Z,11Z,14Z,17Z)/18:4(6Z,9Z,12Z,15Z)); PA(20:5(5Z,8Z,11Z,14Z,17Z)/20:0); PA(20:5(5Z,8Z,11Z,14Z,17Z)/20:1(11Z)); PA(20:5(5Z,8Z,11Z,14Z,17Z)/20:2(11Z,14Z)); PA(20:5(5Z,8Z,11Z,14Z,17Z)/20:3(5Z,11Z,14Z)-O(8,9)); PA(20:5(5Z,8Z,11Z,14Z,17Z)/20:3(5Z,8Z,11Z)); PA(20:5(5Z,8Z,11Z,14Z,17Z)/20:3(5Z,8Z,11Z)-O(14R,15S)); PA(20:5(5Z,8Z,11Z,14Z,17Z)/20:3(5Z,8Z,14Z)-O(11S,12R)); PA(20:5(5Z,8Z,11Z,14Z,17Z)/20:3(6,8,11)-OH(5)); PA(20:5(5Z,8Z,11Z,14Z,17Z)/20:3(8Z,11Z,14Z)); PA(20:5(5Z,8Z,11Z,14Z,17Z)/20:3(8Z,11Z,14Z)-2OH(5,6)); PA(20:5(5Z,8Z,11Z,14Z,17Z)/20:3(8Z,11Z,14Z)-O(5,6)); PA(20:5(5Z,8Z,11Z,14Z,17Z)/20:4(5E,8Z,12Z,14Z)-OH(11R)); PA(20:5(5Z,8Z,11Z,14Z,17Z)/20:4(5Z,7E,11Z,14Z)-OH(9)); PA(20:5(5Z,8Z,11Z,14Z,17Z)/20:4(5Z,8Z,10E,14Z)-OH(12S)); PA(20:5(5Z,8Z,11Z,14Z,17Z)/20:4(5Z,8Z,11Z,13E)+=O(15)); PA(20:5(5Z,8Z,11Z,14Z,17Z)/20:4(5Z,8Z,11Z,13E)-OH(15S)); PA(20:5(5Z,8Z,11Z,14Z,17Z)/20:4(5Z,8Z,11Z,14Z)); PA(20:5(5Z,8Z,11Z,14Z,17Z)/20:4(5Z,8Z,11Z,14Z)-OH(16R)); PA(20:5(5Z,8Z,11Z,14Z,17Z)/20:4(5Z,8Z,11Z,14Z)-OH(17)); PA(20:5(5Z,8Z,11Z,14Z,17Z)/20:4(5Z,8Z,11Z,14Z)-OH(18R)); PA(20:5(5Z,8Z,11Z,14Z,17Z)/20:4(5Z,8Z,11Z,14Z)-OH(19S)); PA(20:5(5Z,8Z,11Z,14Z,17Z)/20:4(5Z,8Z,11Z,14Z)-OH(20)); PA(20:5(5Z,8Z,11Z,14Z,17Z)/20:4(6E,8Z,11Z,13E)-2OH(5S,15S)); PA(20:5(5Z,8Z,11Z,14Z,17Z)/20:4(6E,8Z,11Z,14Z)+=O(5)); PA(20:5(5Z,8Z,11Z,14Z,17Z)/20:4(6E,8Z,11Z,14Z)-OH(5S)); PA(20:5(5Z,8Z,11Z,14Z,17Z)/20:4(6Z,8E,10E,14Z)-2OH(5S,12R)); PA(20:5(5Z,8Z,11Z,14Z,17Z)/20:4(7E,9E,11Z,13E)-3OH(5S,6R,15S)); PA(20:5(5Z,8Z,11Z,14Z,17Z)/20:4(8Z,11Z,14Z,17Z)); PA(20:5(5Z,8Z,11Z,14Z,17Z)/20:4(8Z,11Z,14Z,17Z)-2OH(5S,6R)); PA(20:5(5Z,8Z,11Z,14Z,17Z)/20:5(5Z,8Z,10E,14Z,17Z)-OH(12)); PA(20:5(5Z,8Z,11Z,14Z,17Z)/20:5(5Z,8Z,11Z,14Z,16E)-OH(18)); PA(20:5(5Z,8Z,11Z,14Z,17Z)/20:5(5Z,8Z,11Z,14Z,16E)-OH(18R)); PA(20:5(5Z,8Z,11Z,14Z,17Z)/20:5(5Z,8Z,11Z,14Z,17Z)); PA(20:5(5Z,8Z,11Z,14Z,17Z)/20:5(6E,8Z,11Z,14Z,17Z)-OH(5)); PA(20:5(5Z,8Z,11Z,14Z,17Z)/20:5(7Z,9Z,11E,13E,17Z)-3OH(5,6,15)); PA(20:5(5Z,8Z,11Z,14Z,17Z)/22:0); PA(20:5(5Z,8Z,11Z,14Z,17Z)/22:1(13Z)); PA(20:5(5Z,8Z,11Z,14Z,17Z)/22:2(13Z,16Z)); PA(20:5(5Z,8Z,11Z,14Z,17Z)/22:4(7Z,10Z,13Z,16Z)); PA(20:5(5Z,8Z,11Z,14Z,17Z)/22:5(4Z,7Z,10Z,13Z,16Z)); PA(20:5(5Z,8Z,11Z,14Z,17Z)/22:5(4Z,7Z,10Z,13Z,19Z)-O(16,17)); PA(20:5(5Z,8Z,11Z,14Z,17Z)/22:5(7Z,10Z,13Z,16Z,19Z)); PA(20:5(5Z,8Z,11Z,14Z,17Z)/22:6(4Z,7Z,10Z,12E,16Z,19Z)-OH(14)); PA(20:5(5Z,8Z,11Z,14Z,17Z)/22:6(4Z,7Z,10Z,13E,15E,19Z)-OH(17)); PA(20:5(5Z,8Z,11Z,14Z,17Z)/22:6(4Z,7Z,10Z,13Z,16Z,19Z)); PA(20:5(5Z,8Z,11Z,14Z,17Z)/22:6(4Z,7Z,11E,13Z,15E,19Z)-2OH(10S,17)); PA(20:5(5Z,8Z,11Z,14Z,17Z)/22:6(4Z,8Z,10Z,13Z,16Z,19Z)-OH(7)); PA(20:5(5Z,8Z,11Z,14Z,17Z)/22:6(5Z,7Z,10Z,13Z,16Z,19Z)-OH(4)); PA(20:5(5Z,8Z,11Z,14Z,17Z)/22:6(5Z,8E,10Z,13Z,15E,19Z)-2OH(7S, 17S)); PA(20:5(5Z,8Z,11Z,14Z,17Z)/24:0); PA(20:5(5Z,8Z,11Z,14Z,17Z)/24:1(15Z)); PA(20:5(5Z,8Z,11Z,14Z,17Z)/5-iso PGF2VI); PA(20:5(5Z,8Z,11Z,14Z,17Z)/6 keto-PGF1alpha); PA(20:5(5Z,8Z,11Z,14Z,17Z)/LTE4); PA(20:5(5Z,8Z,11Z,14Z,17Z)/PGD1); PA(20:5(5Z,8Z,11Z,14Z,17Z)/PGD2); PA(20:5(5Z,8Z,11Z,14Z,17Z)/PGE1); PA(20:5(5Z,8Z,11Z,14Z,17Z)/PGE2); PA(20:5(5Z,8Z,11Z,14Z,17Z)/PGF1alpha); PA(20:5(5Z,8Z,11Z,14Z,17Z)/PGF2alpha); PA(20:5(5Z,8Z,11Z,14Z,17Z)/PGJ2); PA(20:5(5Z,8Z,11Z,14Z,17Z)/TXB2); PA(20:5(6E,8Z,11Z,14Z,17Z)-OH(5)/10:0); PA(20:5(6E,8Z,11Z,14Z,17Z)-OH(5)/12:0); PA(20:5(6E,8Z,11Z,14Z,17Z)-OH(5)/13:0); PA(20:5(6E,8Z,11Z,14Z,17Z)-OH(5)/14:0); PA(20:5(6E,8Z,11Z,14Z,17Z)-OH(5)/14:1(9Z)); PA(20:5(6E,8Z,11Z,14Z,17Z)-OH(5)/15:0); PA(20:5(6E,8Z,11Z,14Z,17Z)-OH(5)/16:0); PA(20:5(6E,8Z,11Z,14Z,17Z)-OH(5)/16:1(9Z)); PA(20:5(6E,8Z,11Z,14Z,17Z)-OH(5)/17:0); PA(20:5(6E,8Z,11Z,14Z,17Z)-OH(5)/18:0); PA(20:5(6E,8Z,11Z,14Z,17Z)-OH(5)/18:1(11Z)); PA(20:5(6E,8Z,11Z,14Z,17Z)-OH(5)/18:1(9Z)); PA(20:5(6E,8Z,11Z,14Z,17Z)-OH(5)/18:2(9Z,11Z)); PA(20:5(6E,8Z,11Z,14Z,17Z)-OH(5)/18:2(9Z,12Z)); PA(20:5(6E,8Z,11Z,14Z,17Z)-OH(5)/18:3(6Z,9Z,12Z)); PA(20:5(6E,8Z,11Z,14Z,17Z)-OH(5)/18:3(9Z,12Z,15Z)); PA(20:5(6E,8Z,11Z,14Z,17Z)-OH(5)/18:4(6Z,9Z,12Z,15Z)); PA(20:5(6E,8Z,11Z,14Z,17Z)-OH(5)/19:0); PA(20:5(6E,8Z,11Z,14Z,17Z)-OH(5)/19:2(10Z,13Z)); PA(20:5(6E,8Z,11Z,14Z,17Z)-OH(5)/20:0); PA(20:5(6E,8Z,11Z,14Z,17Z)-OH(5)/20:1(11Z)); PA(20:5(6E,8Z,11Z,14Z,17Z)-OH(5)/20:2(11Z,14Z)); PA(20:5(6E,8Z,11Z,14Z,17Z)-OH(5)/20:3(5Z,8Z,11Z)); PA(20:5(6E,8Z,11Z,14Z,17Z)-OH(5)/20:3(8Z,11Z,14Z)); PA(20:5(6E,8Z,11Z,14Z,17Z)-OH(5)/20:4(5Z,8Z,11Z,14Z)); PA(20:5(6E,8Z,11Z,14Z,17Z)-OH(5)/20:4(8Z,11Z,14Z,17Z)); PA(20:5(6E,8Z,11Z,14Z,17Z)-OH(5)/20:5(5Z,8Z,11Z,14Z,17Z)); PA(20:5(6E,8Z,11Z,14Z,17Z)-OH(5)/21:0); PA(20:5(6E,8Z,11Z,14Z,17Z)-OH(5)/22:0); PA(20:5(6E,8Z,11Z,14Z,17Z)-OH(5)/22:1(13Z)); PA(20:5(6E,8Z,11Z,14Z,17Z)-OH(5)/22:2(13Z,16Z)); PA(20:5(6E,8Z,11Z,14Z,17Z)-OH(5)/22:4(7Z,10Z,13Z,16Z)); PA(20:5(6E,8Z,11Z,14Z,17Z)-OH(5)/22:5(4Z,7Z,10Z,13Z,16Z)); PA(20:5(6E,8Z,11Z,14Z,17Z)-OH(5)/22:5(7Z,10Z,13Z,16Z,19Z)); PA(20:5(6E,8Z,11Z,14Z,17Z)-OH(5)/22:6(4Z,7Z,10Z,13Z,16Z,19Z)); PA(20:5(6E,8Z,11Z,14Z,17Z)-OH(5)/24:0); PA(20:5(6E,8Z,11Z,14Z,17Z)-OH(5)/24:1(15Z)); PA(20:5(6E,8Z,11Z,14Z,17Z)-OH(5)/2:0); PA(20:5(6E,8Z,11Z,14Z,17Z)-OH(5)/8:0); PA(20:5(6E,8Z,11Z,14Z,17Z)-OH(5)/a-13:0); PA(20:5(6E,8Z,11Z,14Z,17Z)-OH(5)/a-15:0); PA(20:5(6E,8Z,11Z,14Z,17Z)-OH(5)/a-17:0); PA(20:5(6E,8Z,11Z,14Z,17Z)-OH(5)/a-21:0); PA(20:5(6E,8Z,11Z,14Z,17Z)-OH(5)/a-25:0); PA(20:5(6E,8Z,11Z,14Z,17Z)-OH(5)/i-12:0); PA(20:5(6E,8Z,11Z,14Z,17Z)-OH(5)/i-13:0); PA(20:5(6E,8Z,11Z,14Z,17Z)-OH(5)/i-14:0); PA(20:5(6E,8Z,11Z,14Z,17Z)-OH(5)/i-15:0); PA(20:5(6E,8Z,11Z,14Z,17Z)-OH(5)/i-16:0); PA(20:5(6E,8Z,11Z,14Z,17Z)-OH(5)/i-17:0); PA(20:5(6E,8Z,11Z,14Z,17Z)-OH(5)/i-18:0); PA(20:5(6E,8Z,11Z,14Z,17Z)-OH(5)/i-19:0); PA(20:5(6E,8Z,11Z,14Z,17Z)-OH(5)/i-20:0); PA(20:5(6E,8Z,11Z,14Z,17Z)-OH(5)/i-21:0); PA(20:5(6E,8Z,11Z,14Z,17Z)-OH(5)/i-22:0); PA(20:5(6E,8Z,11Z,14Z,17Z)-OH(5)/i-24:0); PA(20:5(6E,8Z,11Z,14Z,17Z)-OH(5)/P-16:0); PA(20:5(7Z,9Z,11E,13E,17Z)-3OH(5,6,15)/10:0); PA(20:5(7Z,9Z,11E,13E,17Z)-3OH(5,6,15)/12:0); PA(20:5(7Z,9Z,11E,13E,17Z)-3OH(5,6,15)/13:0); PA(20:5(7Z,9Z,11E,13E,17Z)-3OH(5,6,15)/14:0); PA(20:5(7Z,9Z,11E,13E,17Z)-3OH(5,6,15)/14:1(9Z)); PA(20:5(7Z,9Z,11E,13E,17Z)-3OH(5,6,15)/15:0); PA(20:5(7Z,9Z,11E,13E,17Z)-3OH(5,6,15)/16:0); PA(20:5(7Z,9Z,11E,13E,17Z)-3OH(5,6,15)/16:1(9Z)); PA(20:5(7Z,9Z,11E,13E,17Z)-3OH(5,6,15)/17:0); PA(20:5(7Z,9Z,11E,13E,17Z)-3OH(5,6,15)/18:0); PA(20:5(7Z,9Z,11E,13E,17Z)-3OH(5,6,15)/18:1(11Z)); PA(20:5(7Z,9Z,11E,13E,17Z)-3OH(5,6,15)/18:1(9Z)); PA(20:5(7Z,9Z,11E,13E,17Z)-3OH(5,6,15)/18:2(9Z,11Z)); PA(20:5(7Z,9Z,11E,13E,17Z)-3OH(5,6,15)/18:2(9Z,12Z)); PA(20:5(7Z,9Z,11E,13E,17Z)-3OH(5,6,15)/18:3(6Z,9Z,12Z)); PA(20:5(7Z,9Z,11E,13E,17Z)-3OH(5,6,15)/18:3(9Z,12Z,15Z)); PA(20:5(7Z,9Z,11E,13E,17Z)-3OH(5,6,15)/18:4(6Z,9Z,12Z,15Z)); PA(20:5(7Z,9Z,11E,13E,17Z)-3OH(5,6,15)/19:0); PA(20:5(7Z,9Z,11E,13E,17Z)-3OH(5,6,15)/19:2(10Z,13Z)); PA(20:5(7Z,9Z,11E,13E,17Z)-3OH(5,6,15)/20:0); PA(20:5(7Z,9Z,11E,13E,17Z)-3OH(5,6,15)/20:1(11Z)); PA(20:5(7Z,9Z,11E,13E,17Z)-3OH(5,6,15)/20:2(11Z,14Z)); PA(20:5(7Z,9Z,11E,13E,17Z)-3OH(5,6,15)/20:3(5Z,8Z,11Z)); PA(20:5(7Z,9Z,11E,13E,17Z)-3OH(5,6,15)/20:3(8Z,11Z,14Z)); PA(20:5(7Z,9Z,11E,13E,17Z)-3OH(5,6,15)/20:4(5Z,8Z,11Z,14Z)); PA(20:5(7Z,9Z,11E,13E,17Z)-3OH(5,6,15)/20:4(8Z,11Z,14Z,17Z)); PA(20:5(7Z,9Z,11E,13E,17Z)-3OH(5,6,15)/20:5(5Z,8Z,11Z,14Z,17Z)); PA(20:5(7Z,9Z,11E,13E,17Z)-3OH(5,6,15)/21:0); PA(20:5(7Z,9Z,11E,13E,17Z)-3OH(5,6,15)/22:0); PA(20:5(7Z,9Z,11E,13E,17Z)-3OH(5,6,15)/22:1(13Z)); PA(20:5(7Z,9Z,11E,13E,17Z)-3OH(5,6,15)/22:2(13Z,16Z)); PA(20:5(7Z,9Z,11E,13E,17Z)-3OH(5,6,15)/22:4(7Z,10Z,13Z,16Z)); PA(20:5(7Z,9Z,11E,13E,17Z)-3OH(5,6,15)/22:5(4Z,7Z,10Z,13Z,16Z)); PA(20:5(7Z,9Z,11E,13E,17Z)-3OH(5,6,15)/22:5(7Z,10Z,13Z,16Z,19Z)); PA(20:5(7Z,9Z,11E,13E,17Z)-3OH(5,6,15)/22:6(4Z,7Z,10Z,13Z,16Z,19Z)); PA(20:5(7Z,9Z,11E,13E,17Z)-3OH(5,6,15)/24:0); PA(20:5(7Z,9Z,11E,13E,17Z)-3OH(5,6,15)/24:1(15Z)); PA(20:5(7Z,9Z,11E,13E,17Z)-3OH(5,6,15)/2:0); PA(20:5(7Z,9Z,11E,13E,17Z)-3OH(5,6,15)/8:0); PA(20:5(7Z,9Z,11E,13E,17Z)-3OH(5,6,15)/a-13:0); PA(20:5(7Z,9Z,11E,13E,17Z)-3OH(5,6,15)/a-15:0); PA(20:5(7Z,9Z,11E,13E,17Z)-3OH(5,6,15)/a-17:0); PA(20:5(7Z,9Z,11E,13E,17Z)-3OH(5,6,15)/a-21:0); PA(20:5(7Z,9Z,11E,13E,17Z)-3OH(5,6,15)/a-25:0); PA(20:5(7Z,9Z,11E,13E,17Z)-3OH(5,6,15)/i-12:0); PA(20:5(7Z,9Z,11E,13E,17Z)-3OH(5,6,15)/i-13:0); PA(20:5(7Z,9Z,11E,13E,17Z)-3OH(5,6,15)/i-14:0); PA(20:5(7Z,9Z,11E,13E,17Z)-3OH(5,6,15)/i-15:0); PA(20:5(7Z,9Z,11E,13E,17Z)-3OH(5,6,15)/i-16:0); PA(20:5(7Z,9Z,11E,13E,17Z)-3OH(5,6,15)/i-17:0); PA(20:5(7Z,9Z,11E,13E,17Z)-3OH(5,6,15)/i-18:0); PA(20:5(7Z,9Z,11E,13E,17Z)-3OH(5,6,15)/i-19:0); PA(20:5(7Z,9Z,11E,13E,17Z)-3OH(5,6,15)/i-20:0); PA(20:5(7Z,9Z,11E,13E,17Z)-3OH(5,6,15)/i-21:0); PA(20:5(7Z,9Z,11E,13E,17Z)-3OH(5,6,15)/i-22:0); PA(20:5(7Z,9Z,11E,13E,17Z)-3OH(5,6,15)/i-24:0); PA(20:5(7Z,9Z,11E,13E,17Z)-3OH(5,6,15)/P-16:0); PA(21:0/10:0); PA(21:0/12:0); PA(21:0/13:0); PA(21:0/14:0); PA(21:0/15:0); PA(21:0/16:0); PA(21:0/17:0); PA(21:0/18:0); PA(21:0/18:1(12Z)-2OH(9,10)); PA(21:0/18:1(12Z)-O(9S,10R)); PA(21:0/18:1(9Z)-O(12,13)); PA(21:0/18:2(10E,12Z)+=O(9)); PA(21:0/18:2(9Z,11E)+=O(13)); PA(21:0/18:3(10,12,15)-OH(9)); PA(21:0/18:3(9,11,15)-OH(13)); PA(21:0/19:0); PA(21:0/20:0); PA(21:0/20:3(5Z,11Z,14Z)-O(8,9)); PA(21:0/20:3(5Z,8Z,11Z)-O(14R,15S)); PA(21:0/20:3(5Z,8Z,14Z)-O(11S,12R)); PA(21:0/20:3(6,8,11)-OH(5)); PA(21:0/20:3(8Z,11Z,14Z)-2OH(5,6)); PA(21:0/20:3(8Z,11Z,14Z)-O(5,6)); PA(21:0/20:4(5E,8Z,12Z,14Z)-OH(11R)); PA(21:0/20:4(5Z,7E,11Z,14Z)-OH(9)); PA(21:0/20:4(5Z,8Z,10E,14Z)-OH(12S)); PA(21:0/20:4(5Z,8Z,11Z,13E)+=O(15)); PA(21:0/20:4(5Z,8Z,11Z,13E)-OH(15S)); PA(21:0/20:4(5Z,8Z,11Z,14Z)-OH(16R)); PA(21:0/20:4(5Z,8Z,11Z,14Z)-OH(17)); PA(21:0/20:4(5Z,8Z,11Z,14Z)-OH(18R)); PA(21:0/20:4(5Z,8Z,11Z,14Z)-OH(19S)); PA(21:0/20:4(5Z,8Z,11Z,14Z)-OH(20)); PA(21:0/20:4(6E,8Z,11Z,13E)-2OH(5S,15S)); PA(21:0/20:4(6E,8Z,11Z,14Z)+=O(5)); PA(21:0/20:4(6E,8Z,11Z,14Z)-OH(5S)); PA(21:0/20:4(6Z,8E,10E,14Z)-2OH(5S,12R)); PA(21:0/20:4(7E,9E,11Z,13E)-3OH(5S,6R,15S)); PA(21:0/20:4(8Z,11Z,14Z,17Z)-2OH(5S,6R)); PA(21:0/20:5(5Z,8Z,10E,14Z,17Z)-OH(12)); PA(21:0/20:5(5Z,8Z,11Z,14Z,16E)-OH(18)); PA(21:0/20:5(5Z,8Z,11Z,14Z,16E)-OH(18R)); PA(21:0/20:5(6E,8Z,11Z,14Z,17Z)-OH(5)); PA(21:0/20:5(7Z,9Z,11E,13E,17Z)-3OH(5,6,15)); PA(21:0/21:0); PA(21:0/22:0); PA(21:0/22:5(4Z,7Z,10Z,13Z,19Z)-O(16,17)); PA(21:0/22:6(4Z,7Z,10Z,12E,16Z,19Z)-OH(14)); PA(21:0/22:6(4Z,7Z,11E,13Z,15E,19Z)-2OH(10S,17)); PA(21:0/22:6(4Z,8Z,10Z,13Z,16Z,19Z)-OH(7)); PA(21:0/22:6(5Z,7Z,10Z,13Z,16Z,19Z)-OH(4)); PA(21:0/22:6(5Z,8E,10Z,13Z,15E,19Z)-2OH(7S, 17S)); PA(21:0/5-iso PGF2VI); PA(21:0/6 keto-PGF1alpha); PA(21:0/8:0); PA(21:0/a-13:0); PA(21:0/a-15:0); PA(21:0/a-17:0); PA(21:0/a-21:0); PA(21:0/a-25:0); PA(21:0/i-12:0); PA(21:0/i-13:0); PA(21:0/i-14:0); PA(21:0/i-15:0); PA(21:0/i-16:0); PA(21:0/i-17:0); PA(21:0/i-18:0); PA(21:0/i-19:0); PA(21:0/i-20:0); PA(21:0/i-21:0); PA(21:0/i-22:0); PA(21:0/i-24:0); PA(21:0/LTE4); PA(21:0/PGD1); PA(21:0/PGD2); PA(21:0/PGE1); PA(21:0/PGE2); PA(21:0/PGF1alpha); PA(21:0/PGF2alpha); PA(21:0/PGJ2); PA(21:0/TXB2); PA(22:0/10:0); PA(22:0/12:0); PA(22:0/13:0); PA(22:0/14:0); PA(22:0/14:1(9Z)); PA(22:0/15:0); PA(22:0/16:0); PA(22:0/16:1(9Z)); PA(22:0/17:0); PA(22:0/18:0); PA(22:0/18:1(11Z)); PA(22:0/18:1(12Z)-2OH(9,10)); PA(22:0/18:1(12Z)-O(9S,10R)); PA(22:0/18:1(9Z)); PA(22:0/18:1(9Z)-O(12,13)); PA(22:0/18:2(10E,12Z)+=O(9)); PA(22:0/18:2(9Z,11E)+=O(13)); PA(22:0/18:2(9Z,12Z)); PA(22:0/18:3(10,12,15)-OH(9)); PA(22:0/18:3(6Z,9Z,12Z)); PA(22:0/18:3(9,11,15)-OH(13)); PA(22:0/18:3(9Z,12Z,15Z)); PA(22:0/18:4(6Z,9Z,12Z,15Z)); PA(22:0/19:0); PA(22:0/20:0); PA(22:0/20:1(11Z)); PA(22:0/20:2(11Z,14Z)); PA(22:0/20:3(5Z,11Z,14Z)-O(8,9)); PA(22:0/20:3(5Z,8Z,11Z)); PA(22:0/20:3(5Z,8Z,11Z)-O(14R,15S)); PA(22:0/20:3(5Z,8Z,14Z)-O(11S,12R)); PA(22:0/20:3(6,8,11)-OH(5)); PA(22:0/20:3(8Z,11Z,14Z)); PA(22:0/20:3(8Z,11Z,14Z)-2OH(5,6)); PA(22:0/20:3(8Z,11Z,14Z)-O(5,6)); PA(22:0/20:4(5E,8Z,12Z,14Z)-OH(11R)); PA(22:0/20:4(5Z,7E,11Z,14Z)-OH(9)); PA(22:0/20:4(5Z,8Z,10E,14Z)-OH(12S)); PA(22:0/20:4(5Z,8Z,11Z,13E)+=O(15)); PA(22:0/20:4(5Z,8Z,11Z,13E)-OH(15S)); PA(22:0/20:4(5Z,8Z,11Z,14Z)); PA(22:0/20:4(5Z,8Z,11Z,14Z)-OH(16R)); PA(22:0/20:4(5Z,8Z,11Z,14Z)-OH(17)); PA(22:0/20:4(5Z,8Z,11Z,14Z)-OH(18R)); PA(22:0/20:4(5Z,8Z,11Z,14Z)-OH(19S)); PA(22:0/20:4(5Z,8Z,11Z,14Z)-OH(20)); PA(22:0/20:4(6E,8Z,11Z,13E)-2OH(5S,15S)); PA(22:0/20:4(6E,8Z,11Z,14Z)+=O(5)); PA(22:0/20:4(6E,8Z,11Z,14Z)-OH(5S)); PA(22:0/20:4(6Z,8E,10E,14Z)-2OH(5S,12R)); PA(22:0/20:4(7E,9E,11Z,13E)-3OH(5S,6R,15S)); PA(22:0/20:4(8Z,11Z,14Z,17Z)); PA(22:0/20:4(8Z,11Z,14Z,17Z)-2OH(5S,6R)); PA(22:0/20:5(5Z,8Z,10E,14Z,17Z)-OH(12)); PA(22:0/20:5(5Z,8Z,11Z,14Z,16E)-OH(18)); PA(22:0/20:5(5Z,8Z,11Z,14Z,16E)-OH(18R)); PA(22:0/20:5(5Z,8Z,11Z,14Z,17Z)); PA(22:0/20:5(6E,8Z,11Z,14Z,17Z)-OH(5)); PA(22:0/20:5(7Z,9Z,11E,13E,17Z)-3OH(5,6,15)); PA(22:0/21:0); PA(22:0/22:0); PA(22:0/22:1(13Z)); PA(22:0/22:2(13Z,16Z)); PA(22:0/22:4(7Z,10Z,13Z,16Z)); PA(22:0/22:5(4Z,7Z,10Z,13Z,16Z)); PA(22:0/22:5(4Z,7Z,10Z,13Z,19Z)-O(16,17)); PA(22:0/22:5(7Z,10Z,13Z,16Z,19Z)); PA(22:0/22:6(4Z,7Z,10Z,12E,16Z,19Z)-OH(14)); PA(22:0/22:6(4Z,7Z,10Z,13E,15E,19Z)-OH(17)); PA(22:0/22:6(4Z,7Z,10Z,13Z,16Z,19Z)); PA(22:0/22:6(4Z,7Z,11E,13Z,15E,19Z)-2OH(10S,17)); PA(22:0/22:6(4Z,8Z,10Z,13Z,16Z,19Z)-OH(7)); PA(22:0/22:6(5Z,7Z,10Z,13Z,16Z,19Z)-OH(4)); PA(22:0/22:6(5Z,8E,10Z,13Z,15E,19Z)-2OH(7S, 17S)); PA(22:0/24:0); PA(22:0/24:1(15Z)); PA(22:0/5-iso PGF2VI); PA(22:0/6 keto-PGF1alpha); PA(22:0/8:0); PA(22:0/a-13:0); PA(22:0/a-15:0); PA(22:0/a-17:0); PA(22:0/a-21:0); PA(22:0/a-25:0); PA(22:0/i-12:0); PA(22:0/i-13:0); PA(22:0/i-14:0); PA(22:0/i-15:0); PA(22:0/i-16:0); PA(22:0/i-17:0); PA(22:0/i-18:0); PA(22:0/i-19:0); PA(22:0/i-20:0); PA(22:0/i-21:0); PA(22:0/i-22:0); PA(22:0/i-24:0); PA(22:0/LTE4); PA(22:0/PGD1); PA(22:0/PGD2); PA(22:0/PGE1); PA(22:0/PGE2); PA(22:0/PGF1alpha); PA(22:0/PGF2alpha); PA(22:0/PGJ2); PA(22:0/TXB2); PA(22:1(13Z)/14:0); PA(22:1(13Z)/14:1(9Z)); PA(22:1(13Z)/15:0); PA(22:1(13Z)/16:0); PA(22:1(13Z)/16:1(9Z)); PA(22:1(13Z)/18:0); PA(22:1(13Z)/18:1(11Z)); PA(22:1(13Z)/18:1(12Z)-2OH(9,10)); PA(22:1(13Z)/18:1(12Z)-O(9S,10R)); PA(22:1(13Z)/18:1(9Z)); PA(22:1(13Z)/18:1(9Z)-O(12,13)); PA(22:1(13Z)/18:2(10E,12Z)+=O(9)); PA(22:1(13Z)/18:2(9Z,11E)+=O(13)); PA(22:1(13Z)/18:2(9Z,12Z)); PA(22:1(13Z)/18:3(10,12,15)-OH(9)); PA(22:1(13Z)/18:3(6Z,9Z,12Z)); PA(22:1(13Z)/18:3(9,11,15)-OH(13)); PA(22:1(13Z)/18:3(9Z,12Z,15Z)); PA(22:1(13Z)/18:4(6Z,9Z,12Z,15Z)); PA(22:1(13Z)/19:2(10Z,13Z)); PA(22:1(13Z)/20:0); PA(22:1(13Z)/20:1(11Z)); PA(22:1(13Z)/20:2(11Z,14Z)); PA(22:1(13Z)/20:3(5Z,11Z,14Z)-O(8,9)); PA(22:1(13Z)/20:3(5Z,8Z,11Z)); PA(22:1(13Z)/20:3(5Z,8Z,11Z)-O(14R,15S)); PA(22:1(13Z)/20:3(5Z,8Z,14Z)-O(11S,12R)); PA(22:1(13Z)/20:3(6,8,11)-OH(5)); PA(22:1(13Z)/20:3(8Z,11Z,14Z)); PA(22:1(13Z)/20:3(8Z,11Z,14Z)-2OH(5,6)); PA(22:1(13Z)/20:3(8Z,11Z,14Z)-O(5,6)); PA(22:1(13Z)/20:4(5E,8Z,12Z,14Z)-OH(11R)); PA(22:1(13Z)/20:4(5Z,7E,11Z,14Z)-OH(9)); PA(22:1(13Z)/20:4(5Z,8Z,10E,14Z)-OH(12S)); PA(22:1(13Z)/20:4(5Z,8Z,11Z,13E)+=O(15)); PA(22:1(13Z)/20:4(5Z,8Z,11Z,13E)-OH(15S)); PA(22:1(13Z)/20:4(5Z,8Z,11Z,14Z)); PA(22:1(13Z)/20:4(5Z,8Z,11Z,14Z)-OH(16R)); PA(22:1(13Z)/20:4(5Z,8Z,11Z,14Z)-OH(17)); PA(22:1(13Z)/20:4(5Z,8Z,11Z,14Z)-OH(18R)); PA(22:1(13Z)/20:4(5Z,8Z,11Z,14Z)-OH(19S)); PA(22:1(13Z)/20:4(5Z,8Z,11Z,14Z)-OH(20)); PA(22:1(13Z)/20:4(6E,8Z,11Z,13E)-2OH(5S,15S)); PA(22:1(13Z)/20:4(6E,8Z,11Z,14Z)+=O(5)); PA(22:1(13Z)/20:4(6E,8Z,11Z,14Z)-OH(5S)); PA(22:1(13Z)/20:4(6Z,8E,10E,14Z)-2OH(5S,12R)); PA(22:1(13Z)/20:4(7E,9E,11Z,13E)-3OH(5S,6R,15S)); PA(22:1(13Z)/20:4(8Z,11Z,14Z,17Z)); PA(22:1(13Z)/20:4(8Z,11Z,14Z,17Z)-2OH(5S,6R)); PA(22:1(13Z)/20:5(5Z,8Z,10E,14Z,17Z)-OH(12)); PA(22:1(13Z)/20:5(5Z,8Z,11Z,14Z,16E)-OH(18)); PA(22:1(13Z)/20:5(5Z,8Z,11Z,14Z,16E)-OH(18R)); PA(22:1(13Z)/20:5(5Z,8Z,11Z,14Z,17Z)); PA(22:1(13Z)/20:5(6E,8Z,11Z,14Z,17Z)-OH(5)); PA(22:1(13Z)/20:5(7Z,9Z,11E,13E,17Z)-3OH(5,6,15)); PA(22:1(13Z)/22:0); PA(22:1(13Z)/22:1(13Z)); PA(22:1(13Z)/22:2(13Z,16Z)); PA(22:1(13Z)/22:4(7Z,10Z,13Z,16Z)); PA(22:1(13Z)/22:5(4Z,7Z,10Z,13Z,16Z)); PA(22:1(13Z)/22:5(4Z,7Z,10Z,13Z,19Z)-O(16,17)); PA(22:1(13Z)/22:5(7Z,10Z,13Z,16Z,19Z)); PA(22:1(13Z)/22:6(4Z,7Z,10Z,12E,16Z,19Z)-OH(14)); PA(22:1(13Z)/22:6(4Z,7Z,10Z,13E,15E,19Z)-OH(17)); PA(22:1(13Z)/22:6(4Z,7Z,10Z,13Z,16Z,19Z)); PA(22:1(13Z)/22:6(4Z,7Z,11E,13Z,15E,19Z)-2OH(10S,17)); PA(22:1(13Z)/22:6(4Z,8Z,10Z,13Z,16Z,19Z)-OH(7)); PA(22:1(13Z)/22:6(5Z,7Z,10Z,13Z,16Z,19Z)-OH(4)); PA(22:1(13Z)/22:6(5Z,8E,10Z,13Z,15E,19Z)-2OH(7S, 17S)); PA(22:1(13Z)/24:0); PA(22:1(13Z)/24:1(15Z)); PA(22:1(13Z)/5-iso PGF2VI); PA(22:1(13Z)/6 keto-PGF1alpha); PA(22:1(13Z)/LTE4); PA(22:1(13Z)/PGD1); PA(22:1(13Z)/PGD2); PA(22:1(13Z)/PGE1); PA(22:1(13Z)/PGE2); PA(22:1(13Z)/PGF1alpha); PA(22:1(13Z)/PGF2alpha); PA(22:1(13Z)/PGJ2); PA(22:1(13Z)/TXB2); PA(22:2(13Z,16Z)/14:0); PA(22:2(13Z,16Z)/14:1(9Z)); PA(22:2(13Z,16Z)/15:0); PA(22:2(13Z,16Z)/16:0); PA(22:2(13Z,16Z)/16:1(9Z)); PA(22:2(13Z,16Z)/18:0); PA(22:2(13Z,16Z)/18:1(11Z)); PA(22:2(13Z,16Z)/18:1(12Z)-2OH(9,10)); PA(22:2(13Z,16Z)/18:1(12Z)-O(9S,10R)); PA(22:2(13Z,16Z)/18:1(9Z)); PA(22:2(13Z,16Z)/18:1(9Z)-O(12,13)); PA(22:2(13Z,16Z)/18:2(10E,12Z)+=O(9)); PA(22:2(13Z,16Z)/18:2(9Z,11E)+=O(13)); PA(22:2(13Z,16Z)/18:2(9Z,12Z)); PA(22:2(13Z,16Z)/18:3(10,12,15)-OH(9)); PA(22:2(13Z,16Z)/18:3(6Z,9Z,12Z)); PA(22:2(13Z,16Z)/18:3(9,11,15)-OH(13)); PA(22:2(13Z,16Z)/18:3(9Z,12Z,15Z)); PA(22:2(13Z,16Z)/18:4(6Z,9Z,12Z,15Z)); PA(22:2(13Z,16Z)/20:0); PA(22:2(13Z,16Z)/20:1(11Z)); PA(22:2(13Z,16Z)/20:2(11Z,14Z)); PA(22:2(13Z,16Z)/20:3(5Z,11Z,14Z)-O(8,9)); PA(22:2(13Z,16Z)/20:3(5Z,8Z,11Z)); PA(22:2(13Z,16Z)/20:3(5Z,8Z,11Z)-O(14R,15S)); PA(22:2(13Z,16Z)/20:3(5Z,8Z,14Z)-O(11S,12R)); PA(22:2(13Z,16Z)/20:3(6,8,11)-OH(5)); PA(22:2(13Z,16Z)/20:3(8Z,11Z,14Z)); PA(22:2(13Z,16Z)/20:3(8Z,11Z,14Z)-2OH(5,6)); PA(22:2(13Z,16Z)/20:3(8Z,11Z,14Z)-O(5,6)); PA(22:2(13Z,16Z)/20:4(5E,8Z,12Z,14Z)-OH(11R)); PA(22:2(13Z,16Z)/20:4(5Z,7E,11Z,14Z)-OH(9)); PA(22:2(13Z,16Z)/20:4(5Z,8Z,10E,14Z)-OH(12S)); PA(22:2(13Z,16Z)/20:4(5Z,8Z,11Z,13E)+=O(15)); PA(22:2(13Z,16Z)/20:4(5Z,8Z,11Z,13E)-OH(15S)); PA(22:2(13Z,16Z)/20:4(5Z,8Z,11Z,14Z)); PA(22:2(13Z,16Z)/20:4(5Z,8Z,11Z,14Z)-OH(16R)); PA(22:2(13Z,16Z)/20:4(5Z,8Z,11Z,14Z)-OH(17)); PA(22:2(13Z,16Z)/20:4(5Z,8Z,11Z,14Z)-OH(18R)); PA(22:2(13Z,16Z)/20:4(5Z,8Z,11Z,14Z)-OH(19S)); PA(22:2(13Z,16Z)/20:4(5Z,8Z,11Z,14Z)-OH(20)); PA(22:2(13Z,16Z)/20:4(6E,8Z,11Z,13E)-2OH(5S,15S)); PA(22:2(13Z,16Z)/20:4(6E,8Z,11Z,14Z)+=O(5)); PA(22:2(13Z,16Z)/20:4(6E,8Z,11Z,14Z)-OH(5S)); PA(22:2(13Z,16Z)/20:4(6Z,8E,10E,14Z)-2OH(5S,12R)); PA(22:2(13Z,16Z)/20:4(7E,9E,11Z,13E)-3OH(5S,6R,15S)); PA(22:2(13Z,16Z)/20:4(8Z,11Z,14Z,17Z)); PA(22:2(13Z,16Z)/20:4(8Z,11Z,14Z,17Z)-2OH(5S,6R)); PA(22:2(13Z,16Z)/20:5(5Z,8Z,10E,14Z,17Z)-OH(12)); PA(22:2(13Z,16Z)/20:5(5Z,8Z,11Z,14Z,16E)-OH(18)); PA(22:2(13Z,16Z)/20:5(5Z,8Z,11Z,14Z,16E)-OH(18R)); PA(22:2(13Z,16Z)/20:5(5Z,8Z,11Z,14Z,17Z)); PA(22:2(13Z,16Z)/20:5(6E,8Z,11Z,14Z,17Z)-OH(5)); PA(22:2(13Z,16Z)/20:5(7Z,9Z,11E,13E,17Z)-3OH(5,6,15)); PA(22:2(13Z,16Z)/22:0); PA(22:2(13Z,16Z)/22:1(13Z)); PA(22:2(13Z,16Z)/22:2(13Z,16Z)); PA(22:2(13Z,16Z)/22:4(7Z,10Z,13Z,16Z)); PA(22:2(13Z,16Z)/22:5(4Z,7Z,10Z,13Z,16Z)); PA(22:2(13Z,16Z)/22:5(4Z,7Z,10Z,13Z,19Z)-O(16,17))